Pathway: Monobactam biosynthesis - Chromobacterium sp. HL1
KEGG pathway chhl00261
Organism: Chromobacterium sp. HL1 (Prokaryotes > Bacteria > Betaproteobacteria > Neisseriales)
Projected from a reference pathway through KEGG orthologs, so not all of it need apply to this organism.
Only part of this genome's gene assignments is listed here.
Class: Metabolism > Biosynthesis of other secondary metabolites

Monobactams are beta-lactam antibiotics containing a monocyclic beta-lactam nucleus, which is structurally different from penicillin and cephalosporin core structures with another fused ring. This diagram shows biosynthesis of nocardicin A, a naturally occurring monobactam, via the pentapeptide formed by condensation of L-4-hydroxyphenylglycine (L-pHPG), L-arginine and L-serine. Other naturally occurring monobactams are also shown but the biosynthetic pathway is not yet fully characterized. Sulfazecin and other 3-aminomonobactamic acid derivatives are derived from serine or threonine, and tabtoxinine-beta-lactam is a phytotoxin. Aztreonam, a synthetic monobactam originally isolated as SQ 26,180 from Chromobacterium violaceum, is the first clinically used monobactam.

Reactions
* Sulfate => Adenylyl sulfate. ATP + Sulfate <=> Diphosphate + Adenylyl sulfate (R00529, EC 2.7.7.4). Catalysed by sulfate adenylyltransferase subunit 2: cysD (AB1Z25_11365).
* (2S,4S)-4-Hydroxy-2,3,4,5-tetrahydrodipicolinate => 2,3,4,5-Tetrahydrodipicolinate. 2,3,4,5-Tetrahydrodipicolinate + NAD+ + H2O <=> (2S,4S)-4-Hydroxy-2,3,4,5-tetrahydrodipicolinate + NADH + H+ (R04198, EC 1.17.1.8). Catalysed by 4-hydroxy-tetrahydrodipicolinate reductase: dapB (AB1Z25_14470).
* (2S,4S)-4-Hydroxy-2,3,4,5-tetrahydrodipicolinate => 2,3,4,5-Tetrahydrodipicolinate. 2,3,4,5-Tetrahydrodipicolinate + NADP+ + H2O <=> (2S,4S)-4-Hydroxy-2,3,4,5-tetrahydrodipicolinate + NADPH + H+ (R04199, EC 1.17.1.8). Catalysed by 4-hydroxy-tetrahydrodipicolinate reductase: dapB.
